Pathway: Metabolic pathways - Tenacibaculum tangerinum (part 1 of 5)
KEGG pathway ttg01100
Organism: Tenacibaculum tangerinum (Prokaryotes > Bacteria > Bacteroidota > Tenacibaculum)
The steps and any description are KEGG's general ones. This genome's genes are matched to them by orthology.
Only part of this genome's gene assignments is listed here.
Class: Pathway map

[Fatty acid biosynthesis, elongation (module M00083, complete in this genome)]
(1) Acetyl-[acyl-carrier protein] + Malonyl-[acyl-carrier protein] <=> Acetoacetyl-[acp]. Acetyl-[acyl-carrier protein] + Malonyl-[acyl-carrier protein] <=> Acetoacetyl-[acp] + CO2 + Acyl-carrier protein (R04355, EC 2.3.1.179). Catalysed by 3-oxoacyl-[acyl-carrier-protein] synthase II: fabF (P8625_10135).
(2) Acetoacetyl-[acp] <=> (3R)-3-Hydroxybutanoyl-[acyl-carrier protein]. (3R)-3-Hydroxybutanoyl-[acyl-carrier protein] + NADP+ <=> Acetoacetyl-[acp] + NADPH + H+ (R04533, EC 1.1.1.100). Catalysed by 3-oxoacyl-[acyl-carrier protein] reductase: fabG (P8625_02645), P8625_09070, P8625_16020.
(3) (3R)-3-Hydroxybutanoyl-[acyl-carrier protein] <=> But-2-enoyl-[acyl-carrier protein]. (3R)-3-Hydroxybutanoyl-[acyl-carrier protein] <=> But-2-enoyl-[acyl-carrier protein] + H2O (R04428, EC 4.2.1.59). Catalysed by UDP-3-O-[3-hydroxymyristoyl] N-acetylglucosamine deacetylase / 3-hydroxyacyl-[acyl-carrier-protein] dehydratase: P8625_02620.
(4) But-2-enoyl-[acyl-carrier protein] <=> Butyryl-[acp]. Butyryl-[acp] + NAD+ <=> But-2-enoyl-[acyl-carrier protein] + NADH + H+ (R04429, EC 1.3.1.9). Catalysed by enoyl-[acyl-carrier protein] reductase I: P8625_01195; enoyl-[acyl-carrier protein] reductase II: P8625_02205. Alternatively: Butyryl-[acp] + NADP+ <=> But-2-enoyl-[acyl-carrier protein] + NADPH + H+ (R04430, EC 1.3.1.10). Catalysed by enoyl-[acyl-carrier protein] reductase I: P8625_01195.
(5) Butyryl-[acp] + Malonyl-[acyl-carrier protein] <=> 3-Oxohexanoyl-[acp]. Butyryl-[acp] + Malonyl-[acyl-carrier protein] <=> 3-Oxohexanoyl-[acp] + CO2 + Acyl-carrier protein (R04952, EC 2.3.1.179). Catalysed by 3-oxoacyl-[acyl-carrier-protein] synthase II: fabF.
(6) 3-Oxohexanoyl-[acp] <=> (3R)-3-Hydroxyhexanoyl-[acyl-carrier protein]. (3R)-3-Hydroxyhexanoyl-[acyl-carrier protein] + NADP+ <=> 3-Oxohexanoyl-[acp] + NADPH + H+ (R04953, EC 1.1.1.100). Catalysed by 3-oxoacyl-[acyl-carrier protein] reductase: fabG, P8625_09070, P8625_16020.
(7) (3R)-3-Hydroxyhexanoyl-[acyl-carrier protein] <=> trans-Hex-2-enoyl-[acp]. (3R)-3-Hydroxyhexanoyl-[acyl-carrier protein] <=> trans-Hex-2-enoyl-[acp] + H2O (R04954, EC 4.2.1.59). Catalysed by UDP-3-O-[3-hydroxymyristoyl] N-acetylglucosamine deacetylase / 3-hydroxyacyl-[acyl-carrier-protein] dehydratase: P8625_02620.
(8) trans-Hex-2-enoyl-[acp] <=> Hexanoyl-[acp]. Hexanoyl-[acp] + NAD+ <=> trans-Hex-2-enoyl-[acp] + NADH + H+ (R04955, EC 1.3.1.9). Catalysed by enoyl-[acyl-carrier protein] reductase I: P8625_01195; enoyl-[acyl-carrier protein] reductase II: P8625_02205. Alternatively: Hexanoyl-[acp] + NADP+ <=> trans-Hex-2-enoyl-[acp] + NADPH + H+ (R04956, EC 1.3.1.10). Catalysed by enoyl-[acyl-carrier protein] reductase I: P8625_01195.
(9) Hexanoyl-[acp] + Malonyl-[acyl-carrier protein] <=> 3-Oxooctanoyl-[acp]. Hexanoyl-[acp] + Malonyl-[acyl-carrier protein] <=> 3-Oxooctanoyl-[acp] + CO2 + Acyl-carrier protein (R04957, EC 2.3.1.179). Catalysed by 3-oxoacyl-[acyl-carrier-protein] synthase II: fabF.
(10) 3-Oxooctanoyl-[acp] <=> (3R)-3-Hydroxyoctanoyl-[acyl-carrier protein]. (3R)-3-Hydroxyoctanoyl-[acyl-carrier protein] + NADP+ <=> 3-Oxooctanoyl-[acp] + NADPH + H+ (R04536, EC 1.1.1.100). Catalysed by 3-oxoacyl-[acyl-carrier protein] reductase: fabG, P8625_09070, P8625_16020.
(11) (3R)-3-Hydroxyoctanoyl-[acyl-carrier protein] <=> trans-Oct-2-enoyl-[acp]. (3R)-3-Hydroxyoctanoyl-[acyl-carrier protein] <=> trans-Oct-2-enoyl-[acp] + H2O (R04537, EC 4.2.1.59). Catalysed by UDP-3-O-[3-hydroxymyristoyl] N-acetylglucosamine deacetylase / 3-hydroxyacyl-[acyl-carrier-protein] dehydratase: P8625_02620.
(12) trans-Oct-2-enoyl-[acp] <=> Octanoyl-[acp]. Octanoyl-[acp] + NAD+ <=> trans-Oct-2-enoyl-[acp] + NADH + H+ (R04958, EC 1.3.1.9). Catalysed by enoyl-[acyl-carrier protein] reductase I: P8625_01195; enoyl-[acyl-carrier protein] reductase II: P8625_02205. Alternatively: Octanoyl-[acp] + NADP+ <=> trans-Oct-2-enoyl-[acp] + NADPH + H+ (R04959, EC 1.3.1.10). Catalysed by enoyl-[acyl-carrier protein] reductase I: P8625_01195.
(13) Octanoyl-[acp] + Malonyl-[acyl-carrier protein] <=> 3-Oxodecanoyl-[acp]. Octanoyl-[acp] + Malonyl-[acyl-carrier protein] <=> 3-Oxodecanoyl-[acp] + CO2 + Acyl-carrier protein (R04960, EC 2.3.1.179). Catalysed by 3-oxoacyl-[acyl-carrier-protein] synthase II: fabF.
(14) 3-Oxodecanoyl-[acp] <=> (3R)-3-Hydroxydecanoyl-[acyl-carrier protein]. (3R)-3-Hydroxydecanoyl-[acyl-carrier protein] + NADP+ <=> 3-Oxodecanoyl-[acp] + NADPH (R04534, EC 1.1.1.100). Catalysed by 3-oxoacyl-[acyl-carrier protein] reductase: fabG, P8625_09070, P8625_16020.
(15) (3R)-3-Hydroxydecanoyl-[acyl-carrier protein] <=> trans-Dec-2-enoyl-[acp]. (3R)-3-Hydroxydecanoyl-[acyl-carrier protein] <=> trans-Dec-2-enoyl-[acp] + H2O (R04535, EC 4.2.1.59). Catalysed by UDP-3-O-[3-hydroxymyristoyl] N-acetylglucosamine deacetylase / 3-hydroxyacyl-[acyl-carrier-protein] dehydratase: P8625_02620.
(16) trans-Dec-2-enoyl-[acp] <=> Decanoyl-[acp]. Decanoyl-[acp] + NAD+ <=> trans-Dec-2-enoyl-[acp] + NADH + H+ (R04961, EC 1.3.1.9). Catalysed by enoyl-[acyl-carrier protein] reductase I: P8625_01195; enoyl-[acyl-carrier protein] reductase II: P8625_02205. Alternatively: Decanoyl-[acp] + NADP+ <=> trans-Dec-2-enoyl-[acp] + NADPH + H+ (R04962, EC 1.3.1.10). Catalysed by enoyl-[acyl-carrier protein] reductase I: P8625_01195.
(17) Decanoyl-[acp] + Malonyl-[acyl-carrier protein] <=> 3-Oxododecanoyl-[acp]. Decanoyl-[acp] + Malonyl-[acyl-carrier protein] <=> 3-Oxododecanoyl-[acp] + CO2 + Acyl-carrier protein (R04963, EC 2.3.1.179). Catalysed by 3-oxoacyl-[acyl-carrier-protein] synthase II: fabF.
(18) 3-Oxododecanoyl-[acp] <=> (3R)-3-Hydroxydodecanoyl-[acyl-carrier protein]. (3R)-3-Hydroxydodecanoyl-[acyl-carrier protein] + NADP+ <=> 3-Oxododecanoyl-[acp] + NADPH + H+ (R04964, EC 1.1.1.100). Catalysed by 3-oxoacyl-[acyl-carrier protein] reductase: fabG, P8625_09070, P8625_16020.
(19) (3R)-3-Hydroxydodecanoyl-[acyl-carrier protein] <=> trans-Dodec-2-enoyl-[acp]. (3R)-3-Hydroxydodecanoyl-[acyl-carrier protein] <=> trans-Dodec-2-enoyl-[acp] + H2O (R04965, EC 4.2.1.59). Catalysed by UDP-3-O-[3-hydroxymyristoyl] N-acetylglucosamine deacetylase / 3-hydroxyacyl-[acyl-carrier-protein] dehydratase: P8625_02620.
(20) trans-Dodec-2-enoyl-[acp] <=> Dodecanoyl-[acyl-carrier protein]. Dodecanoyl-[acyl-carrier protein] + NAD+ <=> trans-Dodec-2-enoyl-[acp] + NADH + H+ (R04724, EC 1.3.1.9). Catalysed by enoyl-[acyl-carrier protein] reductase I: P8625_01195; enoyl-[acyl-carrier protein] reductase II: P8625_02205. Alternatively: Dodecanoyl-[acyl-carrier protein] + NADP+ <=> trans-Dodec-2-enoyl-[acp] + NADPH + H+ (R04725, EC 1.3.1.10). Catalysed by enoyl-[acyl-carrier protein] reductase I: P8625_01195.
(21) Dodecanoyl-[acyl-carrier protein] + Malonyl-[acyl-carrier protein] <=> 3-Oxotetradecanoyl-[acp]. Dodecanoyl-[acyl-carrier protein] + Malonyl-[acyl-carrier protein] <=> 3-Oxotetradecanoyl-[acp] + CO2 + Acyl-carrier protein (R04726, EC 2.3.1.179). Catalysed by 3-oxoacyl-[acyl-carrier-protein] synthase II: fabF.
(22) 3-Oxotetradecanoyl-[acp] <=> (3R)-3-Hydroxytetradecanoyl-[acyl-carrier protein]. (3R)-3-Hydroxytetradecanoyl-[acyl-carrier protein] + NADP+ <=> 3-Oxotetradecanoyl-[acp] + NADPH + H+ (R04566, EC 1.1.1.100). Catalysed by 3-oxoacyl-[acyl-carrier protein] reductase: fabG, P8625_09070, P8625_16020.
(23) (3R)-3-Hydroxytetradecanoyl-[acyl-carrier protein] <=> trans-Tetradec-2-enoyl-[acp]. (3R)-3-Hydroxytetradecanoyl-[acyl-carrier protein] <=> trans-Tetradec-2-enoyl-[acp] + H2O (R04568, EC 4.2.1.59). Catalysed by UDP-3-O-[3-hydroxymyristoyl] N-acetylglucosamine deacetylase / 3-hydroxyacyl-[acyl-carrier-protein] dehydratase: P8625_02620.
(24) trans-Tetradec-2-enoyl-[acp] <=> Tetradecanoyl-[acp]. Tetradecanoyl-[acp] + NAD+ <=> trans-Tetradec-2-enoyl-[acp] + NADH + H+ (R04966, EC 1.3.1.9). Catalysed by enoyl-[acyl-carrier protein] reductase I: P8625_01195; enoyl-[acyl-carrier protein] reductase II: P8625_02205. Alternatively: Tetradecanoyl-[acp] + NADP+ <=> trans-Tetradec-2-enoyl-[acp] + NADPH + H+ (R04967, EC 1.3.1.10). Catalysed by enoyl-[acyl-carrier protein] reductase I: P8625_01195.
(25) Tetradecanoyl-[acp] + Malonyl-[acyl-carrier protein] <=> 3-Oxohexadecanoyl-[acp]. Tetradecanoyl-[acp] + Malonyl-[acyl-carrier protein] <=> 3-Oxohexadecanoyl-[acp] + CO2 + Acyl-carrier protein (R04968, EC 2.3.1.179). Catalysed by 3-oxoacyl-[acyl-carrier-protein] synthase II: fabF.
(26) 3-Oxohexadecanoyl-[acp] <=> (3R)-3-Hydroxypalmitoyl-[acyl-carrier protein]. (3R)-3-Hydroxypalmitoyl-[acyl-carrier protein] + NADP+ <=> 3-Oxohexadecanoyl-[acp] + NADPH + H+ (R04543, EC 1.1.1.100). Catalysed by 3-oxoacyl-[acyl-carrier protein] reductase: fabG, P8625_09070, P8625_16020.
(27) (3R)-3-Hydroxypalmitoyl-[acyl-carrier protein] <=> trans-Hexadec-2-enoyl-[acp]. (3R)-3-Hydroxypalmitoyl-[acyl-carrier protein] <=> trans-Hexadec-2-enoyl-[acp] + H2O (R04544, EC 4.2.1.59). Catalysed by UDP-3-O-[3-hydroxymyristoyl] N-acetylglucosamine deacetylase / 3-hydroxyacyl-[acyl-carrier-protein] dehydratase: P8625_02620.
(28) trans-Hexadec-2-enoyl-[acp] <=> Hexadecanoyl-[acp]. Hexadecanoyl-[acp] + NAD+ <=> trans-Hexadec-2-enoyl-[acp] + NADH + H+ (R04969, EC 1.3.1.9). Catalysed by enoyl-[acyl-carrier protein] reductase I: P8625_01195; enoyl-[acyl-carrier protein] reductase II: P8625_02205. Alternatively: Hexadecanoyl-[acp] + NADP+ <=> trans-Hexadec-2-enoyl-[acp] + NADPH + H+ (R04970, EC 1.3.1.10). Catalysed by enoyl-[acyl-carrier protein] reductase I: P8625_01195.

[Citrate cycle (TCA cycle, Krebs cycle) (module M00009, complete in this genome)]
(1) Acetyl-CoA + Oxaloacetate <=> Citrate. Citrate + CoA <=> Acetyl-CoA + H2O + Oxaloacetate (R00351, EC 2.3.3.1). Catalysed by citrate synthase: P8625_15520.
(2) Citrate <=> Isocitrate. Citrate <=> cis-Aconitate + H2O (R01325, EC 4.2.1.3). Catalysed by aconitate hydratase A / 2-methylisocitrate dehydratase: P8625_02130. Then: Isocitrate <=> cis-Aconitate + H2O (R01900, EC 4.2.1.3). Catalysed by aconitate hydratase A / 2-methylisocitrate dehydratase: P8625_02130. Alternatively: Citrate <=> Isocitrate (R01324, EC 4.2.1.3). Catalysed by aconitate hydratase A / 2-methylisocitrate dehydratase: P8625_02130.
(3) Isocitrate <=> 2-Oxoglutarate. Isocitrate + NADP+ <=> Oxalosuccinate + NADPH + H+ (R01899, EC 1.1.1.42). Catalysed by isocitrate dehydrogenase: P8625_01430, P8625_02985. Then: Oxalosuccinate <=> 2-Oxoglutarate + CO2 (R00268, EC 1.1.1.42). Catalysed by isocitrate dehydrogenase: P8625_01430, P8625_02985. Alternatively: Isocitrate + NADP+ <=> 2-Oxoglutarate + CO2 + NADPH + H+ (R00267, EC 1.1.1.42). Catalysed by isocitrate dehydrogenase: P8625_01430, P8625_02985.
(4) 2-Oxoglutarate + Enzyme N6-(lipoyl)lysine => [Dihydrolipoyllysine-residue succinyltransferase] S-succinyldihydrolipoyllysine. 2-Oxoglutarate + Thiamin diphosphate <=> 3-Carboxy-1-hydroxypropyl-ThPP + CO2 (R00621, EC 1.2.4.2). Catalysed by 2-oxoglutarate dehydrogenase E1 component: P8625_09900. Then: 3-Carboxy-1-hydroxypropyl-ThPP + Enzyme N6-(lipoyl)lysine <=> [Dihydrolipoyllysine-residue succinyltransferase] S-succinyldihydrolipoyllysine + Thiamin diphosphate (R03316, EC 1.2.4.2). Catalysed by 2-oxoglutarate dehydrogenase E1 component: P8625_09900. Alternatively: 2-Oxoglutarate + Enzyme N6-(lipoyl)lysine <=> [Dihydrolipoyllysine-residue succinyltransferase] S-succinyldihydrolipoyllysine + CO2 (R01700, EC 1.2.4.2). Catalysed by 2-oxoglutarate dehydrogenase E1 component: P8625_09900.
(5) [Dihydrolipoyllysine-residue succinyltransferase] S-succinyldihydrolipoyllysine => Succinyl-CoA + Enzyme N6-(dihydrolipoyl)lysine. Succinyl-CoA + Enzyme N6-(dihydrolipoyl)lysine <=> CoA + [Dihydrolipoyllysine-residue succinyltransferase] S-succinyldihydrolipoyllysine (R02570, EC 2.3.1.61). Catalysed by 2-oxoglutarate dehydrogenase E2 component (dihydrolipoamide succinyltransferase): P8625_04435, odhB (P8625_09905).
(6) Enzyme N6-(dihydrolipoyl)lysine <=> Enzyme N6-(lipoyl)lysine. Enzyme N6-(dihydrolipoyl)lysine + NAD+ <=> Enzyme N6-(lipoyl)lysine + NADH + H+ (R07618, EC 1.8.1.4). Catalysed by dihydrolipoyl dehydrogenase: lpdA (P8625_04130), lpdA (P8625_14380).
(7) Succinyl-CoA <=> Succinate. ATP + Succinate + CoA <=> ADP + Orthophosphate + Succinyl-CoA (R00405, EC 6.2.1.5). Catalysed by succinyl-CoA synthetase alpha subunit: sucD (P8625_02640); succinyl-CoA synthetase beta subunit: sucC (P8625_00105).
(8) Succinate <=> Fumarate. Quinone + Succinate <=> Hydroquinone + Fumarate (R02164, EC 1.3.5.1). Catalysed by succinate dehydrogenase flavoprotein subunit: P8625_11270; succinate dehydrogenase iron-sulfur subunit: P8625_11275; succinate dehydrogenase cytochrome b subunit: P8625_11265.
(9) Fumarate <=> (S)-Malate. (S)-Malate <=> Fumarate + H2O (R01082, EC 4.2.1.2). Catalysed by fumarate hydratase, class II: fumC (P8625_03965).
(10) (S)-Malate <=> Oxaloacetate. (S)-Malate + NAD+ <=> Oxaloacetate + NADH + H+ (R00342, EC 1.1.1.37). Catalysed by malate dehydrogenase: mdh (P8625_14795). Alternatively: (S)-Malate + Quinone <=> Oxaloacetate + Hydroquinone (R00361, EC 1.1.5.4). Catalysed by malate dehydrogenase (quinone): mqo (P8625_02255).

[Histidine biosynthesis, PRPP => histidine (module M00026, complete in this genome)]
(1) 5-Phospho-alpha-D-ribose 1-diphosphate <=> 1-(5-Phospho-D-ribosyl)-ATP. 1-(5-Phospho-D-ribosyl)-ATP + Diphosphate <=> ATP + 5-Phospho-alpha-D-ribose 1-diphosphate (R01071, EC 2.4.2.17). Catalysed by ATP phosphoribosyltransferase: hisG (P8625_02825).
(2) 1-(5-Phospho-D-ribosyl)-ATP <=> Phosphoribosyl-AMP. 1-(5-Phospho-D-ribosyl)-ATP + H2O <=> Phosphoribosyl-AMP + Diphosphate (R04035, EC 3.6.1.31). Catalysed by phosphoribosyl-AMP cyclohydrolase / phosphoribosyl-ATP pyrophosphohydrolase: hisIE (P8625_02860).
(3) Phosphoribosyl-AMP <=> 5-(5-Phospho-D-ribosylaminoformimino)-1-(5-phosphoribosyl)-imidazole-4-carboxamide. Phosphoribosyl-AMP + H2O <=> 5-(5-Phospho-D-ribosylaminoformimino)-1-(5-phosphoribosyl)-imidazole-4-carboxamide (R04037, EC 3.5.4.19). Catalysed by phosphoribosyl-AMP cyclohydrolase / phosphoribosyl-ATP pyrophosphohydrolase: hisIE.
(4) 5-(5-Phospho-D-ribosylaminoformimino)-1-(5-phosphoribosyl)-imidazole-4-carboxamide <=> N-(5'-Phospho-D-1'-ribulosylformimino)-5-amino-1-(5''-phospho-D-ribosyl)-4-imidazolecarboxamide (R04640, EC 5.3.1.16). Catalysed by phosphoribosylformimino-5-aminoimidazole carboxamide ribotide isomerase: hisA (P8625_02850).
(5) N-(5'-Phospho-D-1'-ribulosylformimino)-5-amino-1-(5''-phospho-D-ribosyl)-4-imidazolecarboxamide <=> D-erythro-1-(Imidazol-4-yl)glycerol 3-phosphate. N-(5'-Phospho-D-1'-ribulosylformimino)-5-amino-1-(5''-phospho-D-ribosyl)-4-imidazolecarboxamide + L-Glutamine <=> D-erythro-1-(Imidazol-4-yl)glycerol 3-phosphate + 1-(5'-Phosphoribosyl)-5-amino-4-imidazolecarboxamide + L-Glutamate (R04558, EC 4.3.2.10). Catalysed by imidazole glycerol-phosphate synthase subunit HisF: hisF (P8625_02855); imidazole glycerol-phosphate synthase subunit HisH: hisH (P8625_02845).
(6) D-erythro-1-(Imidazol-4-yl)glycerol 3-phosphate <=> 3-(Imidazol-4-yl)-2-oxopropyl phosphate. D-erythro-1-(Imidazol-4-yl)glycerol 3-phosphate <=> 3-(Imidazol-4-yl)-2-oxopropyl phosphate + H2O (R03457, EC 4.2.1.19). Catalysed by imidazoleglycerol-phosphate dehydratase / histidinol-phosphatase: hisB (P8625_02840).
(7) 3-(Imidazol-4-yl)-2-oxopropyl phosphate <=> L-Histidinol phosphate. L-Histidinol phosphate + 2-Oxoglutarate <=> 3-(Imidazol-4-yl)-2-oxopropyl phosphate + L-Glutamate (R03243, EC 2.6.1.9). Catalysed by histidinol-phosphate aminotransferase: hisC (P8625_02835).
(8) L-Histidinol phosphate <=> L-Histidinol. L-Histidinol phosphate + H2O <=> L-Histidinol + Orthophosphate (R03013, EC 3.1.3.15). Catalysed by imidazoleglycerol-phosphate dehydratase / histidinol-phosphatase: hisB.
(9) L-Histidinol <=> L-Histidinal. L-Histidinol + NAD+ <=> L-Histidinal + NADH + H+ (R03012, EC 1.1.1.23). Catalysed by histidinol dehydrogenase: hisD (P8625_02830).
(10) L-Histidinal <=> L-Histidine. L-Histidinal + H2O + NAD+ <=> L-Histidine + NADH + H+ (R01163, EC 1.1.1.23). Catalysed by histidinol dehydrogenase: hisD.

[Heme biosynthesis, plants and bacteria, glutamate => heme (module M00121, complete in this genome)]
(1) L-Glutamate <=> L-Glutamyl-tRNA(Glu). tRNA(Glu) + L-Glutamate + ATP <=> L-Glutamyl-tRNA(Glu) + Diphosphate + AMP (R05578, EC 6.1.1.17). Catalysed by glutamyl-tRNA synthetase: gltX (P8625_10515).
(2) L-Glutamyl-tRNA(Glu) <=> (S)-4-Amino-5-oxopentanoate. L-Glutamyl-tRNA(Glu) + NADPH + H+ <=> (S)-4-Amino-5-oxopentanoate + tRNA(Glu) + NADP+ (R04109, EC 1.2.1.70). Catalysed by glutamyl-tRNA reductase: hemA (P8625_04495).
(3) (S)-4-Amino-5-oxopentanoate <=> 5-Aminolevulinate. 5-Aminolevulinate <=> (S)-4-Amino-5-oxopentanoate (R02272, EC 5.4.3.8). Catalysed by glutamate-1-semialdehyde 2,1-aminomutase: hemL (P8625_04470).
(4) 5-Aminolevulinate <=> Porphobilinogen. 2 5-Aminolevulinate <=> Porphobilinogen + 2 H2O (R00036, EC 4.2.1.24). Catalysed by porphobilinogen synthase: hemB (P8625_04475).
(5) Porphobilinogen <=> Hydroxymethylbilane. 4 Porphobilinogen + H2O <=> Hydroxymethylbilane + 4 Ammonia (R00084, EC 2.5.1.61). Catalysed by hydroxymethylbilane synthase: hemC (P8625_04490).
(6) Hydroxymethylbilane <=> Uroporphyrinogen III. Hydroxymethylbilane <=> Uroporphyrinogen III + H2O (R03165, EC 4.2.1.75). Catalysed by uroporphyrinogen-III synthase: P8625_12330.
(7) Uroporphyrinogen III <=> Coproporphyrinogen III. Uroporphyrinogen III <=> Coproporphyrinogen III + 4 CO2 (R03197, EC 4.1.1.37). Catalysed by uroporphyrinogen decarboxylase: hemE (P8625_04460).
(8) Coproporphyrinogen III <=> Protoporphyrinogen IX. Coproporphyrinogen III + Oxygen <=> Protoporphyrinogen IX + 2 CO2 + 2 H2O (R03220, EC 1.3.3.3). Catalysed by coproporphyrinogen III oxidase: hemF (P8625_04445). Alternatively: Coproporphyrinogen III + 2 S-Adenosyl-L-methionine <=> Protoporphyrinogen IX + 2 CO2 + 2 L-Methionine + 2 5'-Deoxyadenosine (R06895, EC 1.3.98.3). Catalysed by oxygen-independent coproporphyrinogen III oxidase: hemN (P8625_06645).
(9) Protoporphyrinogen IX <=> Protoporphyrin. Reaction R03222 or R09489 or R12605.
(10) Protoporphyrin <=> Heme. Protoporphyrin + Fe2+ <=> Heme + 2 H+ (R00310, EC 4.98.1.1). Catalysed by protoporphyrin/coproporphyrin ferrochelatase: hemH (P8625_04510).

[Lysine biosynthesis, DAP aminotransferase pathway, aspartate => lysine (module M00527, complete in this genome)]
(1) L-Aspartate <=> 4-Phospho-L-aspartate. ATP + L-Aspartate <=> ADP + 4-Phospho-L-aspartate (R00480, EC 2.7.2.4). Catalysed by aspartate kinase: P8625_12115; bifunctional aspartokinase / homoserine dehydrogenase 1: thrA (P8625_03495), thrA (P8625_05715).
(2) 4-Phospho-L-aspartate <=> L-Aspartate 4-semialdehyde. L-Aspartate 4-semialdehyde + Orthophosphate + NADP+ <=> 4-Phospho-L-aspartate + NADPH + H+ (R02291, EC 1.2.1.11). Catalysed by aspartate-semialdehyde dehydrogenase: P8625_10555.
(3) L-Aspartate 4-semialdehyde <=> (2S,4S)-4-Hydroxy-2,3,4,5-tetrahydrodipicolinate. L-Aspartate 4-semialdehyde + Pyruvate <=> (2S,4S)-4-Hydroxy-2,3,4,5-tetrahydrodipicolinate + H2O (R10147, EC 4.3.3.7). Catalysed by 4-hydroxy-tetrahydrodipicolinate synthase: dapA (P8625_01155).
(4) (2S,4S)-4-Hydroxy-2,3,4,5-tetrahydrodipicolinate <=> 2,3,4,5-Tetrahydrodipicolinate. 2,3,4,5-Tetrahydrodipicolinate + NAD+ + H2O <=> (2S,4S)-4-Hydroxy-2,3,4,5-tetrahydrodipicolinate + NADH + H+ (R04198, EC 1.17.1.8). Catalysed by 4-hydroxy-tetrahydrodipicolinate reductase: dapB (P8625_16085). Alternatively: 2,3,4,5-Tetrahydrodipicolinate + NADP+ + H2O <=> (2S,4S)-4-Hydroxy-2,3,4,5-tetrahydrodipicolinate + NADPH + H+ (R04199, EC 1.17.1.8). Catalysed by 4-hydroxy-tetrahydrodipicolinate reductase: dapB.
(5) 2,3,4,5-Tetrahydrodipicolinate <=> LL-2,6-Diaminoheptanedioate. LL-2,6-Diaminoheptanedioate + 2-Oxoglutarate <=> 2,3,4,5-Tetrahydrodipicolinate + L-Glutamate + H2O (R07613, EC 2.6.1.83). Catalysed by LL-diaminopimelate aminotransferase: P8625_13035.
(6) LL-2,6-Diaminoheptanedioate <=> meso-2,6-Diaminoheptanedioate (R02735, EC 5.1.1.7). Catalysed by diaminopimelate epimerase: dapF (P8625_01095).
(7) meso-2,6-Diaminoheptanedioate <=> L-Lysine. meso-2,6-Diaminoheptanedioate <=> L-Lysine + CO2 (R00451, EC 4.1.1.20). Catalysed by diaminopimelate decarboxylase: lysA (P8625_02285).

[Deoxyribonucleotide biosynthesis, ADP/GDP/CDP/UDP => dATP/dGTP/dCTP/dUTP (module M00053, complete in this genome)]
(1) ADP <=> dADP. dADP + Thioredoxin disulfide + H2O <=> Thioredoxin + ADP (R02017, EC 1.17.4.1). Catalysed by ribonucleoside-diphosphate reductase alpha chain: P8625_07875, P8625_11355; ribonucleoside-diphosphate reductase beta chain: P8625_11350.
(2) dADP <=> dATP. ATP + dADP <=> ADP + dATP (R01137, EC 2.7.4.6). Catalysed by nucleoside-diphosphate kinase: P8625_05285.
(3) New starting compound: GDP <=> dGDP. dGDP + Thioredoxin disulfide + H2O <=> GDP + Thioredoxin (R02019, EC 1.17.4.1). Catalysed by ribonucleoside-diphosphate reductase alpha chain: P8625_07875, P8625_11355; ribonucleoside-diphosphate reductase beta chain: P8625_11350.
(4) dGDP <=> dGTP. ATP + dGDP <=> ADP + dGTP (R01857, EC 2.7.4.6). Catalysed by nucleoside-diphosphate kinase: P8625_05285.
(5) New starting compound: CDP <=> dCDP. dCDP + Thioredoxin disulfide + H2O <=> Thioredoxin + CDP (R02024, EC 1.17.4.1). Catalysed by ribonucleoside-diphosphate reductase alpha chain: P8625_07875, P8625_11355; ribonucleoside-diphosphate reductase beta chain: P8625_11350.
(6) dCDP <=> dCTP. ATP + dCDP <=> ADP + dCTP (R02326, EC 2.7.4.6). Catalysed by nucleoside-diphosphate kinase: P8625_05285.
(7) New starting compound: UDP <=> dUDP. dUDP + Thioredoxin disulfide + H2O <=> Thioredoxin + UDP (R02018, EC 1.17.4.1). Catalysed by ribonucleoside-diphosphate reductase alpha chain: P8625_07875, P8625_11355; ribonucleoside-diphosphate reductase beta chain: P8625_11350.
(8) dUDP <=> dUTP. ATP + dUDP <=> ADP + dUTP (R02331, EC 2.7.4.6). Catalysed by nucleoside-diphosphate kinase: P8625_05285.

[Gluconeogenesis, oxaloacetate => fructose-6P (module M00003, complete in this genome)]
(1) Oxaloacetate <=> Phosphoenolpyruvate. ATP + Oxaloacetate <=> ADP + Phosphoenolpyruvate + CO2 (R00341, EC 4.1.1.49). Catalysed by phosphoenolpyruvate carboxykinase (ATP): pckA (P8625_10930), pckA (P8625_13265).
(2) Phosphoenolpyruvate <=> 2-Phospho-D-glycerate. 2-Phospho-D-glycerate <=> Phosphoenolpyruvate + H2O (R00658, EC 4.2.1.11). Catalysed by enolase 1/2/3: eno (P8625_15510).
(3) 2-Phospho-D-glycerate <=> 3-Phospho-D-glycerate (R01518, EC 5.4.2.12). Catalysed by 2,3-bisphosphoglycerate-independent phosphoglycerate mutase: gpmI (P8625_09210).
(4) 3-Phospho-D-glycerate <=> 3-Phospho-D-glyceroyl phosphate. ATP + 3-Phospho-D-glycerate <=> ADP + 3-Phospho-D-glyceroyl phosphate (R01512, EC 2.7.2.3). Catalysed by phosphoglycerate kinase: P8625_11935.
(5) 3-Phospho-D-glyceroyl phosphate <=> D-Glyceraldehyde 3-phosphate. D-Glyceraldehyde 3-phosphate + Orthophosphate + NAD+ <=> 3-Phospho-D-glyceroyl phosphate + NADH + H+ (R01061, EC 1.2.1.12). Catalysed by glyceraldehyde 3-phosphate dehydrogenase (phosphorylating): P8625_01105, gap (P8625_01770).
(6) D-Glyceraldehyde 3-phosphate <=> Glycerone phosphate (R01015, EC 5.3.1.1). Catalysed by triosephosphate isomerase (TIM): tpiA (P8625_14140).
(7) Glycerone phosphate + D-Glyceraldehyde 3-phosphate <=> D-Fructose 1,6-bisphosphate. D-Fructose 1,6-bisphosphate <=> Glycerone phosphate + D-Glyceraldehyde 3-phosphate (R01068, EC 4.1.2.13). Catalysed by fructose-bisphosphate aldolase, class II: fbaA (P8625_12860).
(8) D-Fructose 1,6-bisphosphate <=> D-Fructose 6-phosphate. D-Fructose 1,6-bisphosphate + H2O <=> D-Fructose 6-phosphate + Orthophosphate (R00762, EC 3.1.3.11). Catalysed by fructose-1,6-bisphosphatase I: fbp (P8625_12125).

[Tryptophan biosynthesis, chorismate => tryptophan (module M00023, complete in this genome)]
(1) Chorismate <=> Anthranilate. Chorismate + Ammonia <=> Anthranilate + Pyruvate + H2O (R00985, EC 4.1.3.27). Catalysed by anthranilate synthase component I: P8625_14660; anthranilate synthase component II: P8625_14655. Alternatively: Chorismate + L-Glutamine <=> Anthranilate + Pyruvate + L-Glutamate (R00986, EC 4.1.3.27). Catalysed by anthranilate synthase component I: P8625_14660; anthranilate synthase component II: P8625_14655.
(2) Anthranilate <=> N-(5-Phospho-D-ribosyl)anthranilate. N-(5-Phospho-D-ribosyl)anthranilate + Diphosphate <=> Anthranilate + 5-Phospho-alpha-D-ribose 1-diphosphate (R01073, EC 2.4.2.18). Catalysed by anthranilate phosphoribosyltransferase: trpD (P8625_14650).
(3) N-(5-Phospho-D-ribosyl)anthranilate <=> 1-(2-Carboxyphenylamino)-1-deoxy-D-ribulose 5-phosphate (R03509, EC 5.3.1.24). Catalysed by phosphoribosylanthranilate isomerase: P8625_14640.
(4) 1-(2-Carboxyphenylamino)-1-deoxy-D-ribulose 5-phosphate <=> Indoleglycerol phosphate. 1-(2-Carboxyphenylamino)-1-deoxy-D-ribulose 5-phosphate <=> Indoleglycerol phosphate + CO2 + H2O (R03508, EC 4.1.1.48). Catalysed by indole-3-glycerol phosphate synthase: trpC (P8625_14645).
(5) Indoleglycerol phosphate <=> L-Tryptophan. L-Serine + Indoleglycerol phosphate <=> L-Tryptophan + D-Glyceraldehyde 3-phosphate + H2O (R02722, EC 4.2.1.20). Catalysed by tryptophan synthase alpha chain: trpA (P8625_14630); tryptophan synthase beta chain: trpB (P8625_14635).

[Glyoxylate cycle (module M00012, complete in this genome)]
(1) Acetyl-CoA + Oxaloacetate <=> Citrate. Reaction R00351 (P8625_15520), as in step 1 of module M00009.
(2) Citrate <=> cis-Aconitate. Reaction R01325 (P8625_02130), as in step 2 of module M00009.
(3) cis-Aconitate <=> Isocitrate. Reaction R01900 (P8625_02130), as in step 2 of module M00009.
(4) Isocitrate <=> Glyoxylate. Isocitrate <=> Succinate + Glyoxylate (R00479, EC 4.1.3.1). Catalysed by isocitrate/methylisocitrate lyase: P8625_04515.
(5) Acetyl-CoA + Glyoxylate <=> (S)-Malate. (S)-Malate + CoA <=> Acetyl-CoA + H2O + Glyoxylate (R00472, EC 2.3.3.9). Catalysed by malate synthase: aceB (P8625_04520).
(6) (S)-Malate <=> Oxaloacetate. Reaction R00342 (mdh), as in step 10 of module M00009.

[Threonine biosynthesis, aspartate => homoserine => threonine (module M00018, complete in this genome)]
(1) L-Aspartate <=> 4-Phospho-L-aspartate. Reaction R00480 (P8625_12115, thrA), as in step 1 of module M00527.
(2) 4-Phospho-L-aspartate <=> L-Aspartate 4-semialdehyde. Reaction R02291 (P8625_10555), as in step 2 of module M00527.
(3) L-Aspartate 4-semialdehyde <=> L-Homoserine. L-Homoserine + NAD+ <=> L-Aspartate 4-semialdehyde + NADH + H+ (R01773, EC 1.1.1.3). Catalysed by bifunctional aspartokinase / homoserine dehydrogenase 1: thrA. Alternatively: L-Homoserine + NADP+ <=> L-Aspartate 4-semialdehyde + NADPH + H+ (R01775, EC 1.1.1.3). Catalysed by bifunctional aspartokinase / homoserine dehydrogenase 1: thrA.
(4) L-Homoserine <=> O-Phospho-L-homoserine. ATP + L-Homoserine <=> ADP + O-Phospho-L-homoserine (R01771, EC 2.7.1.39). Catalysed by homoserine kinase: P8625_05725.
(5) O-Phospho-L-homoserine <=> L-Threonine. O-Phospho-L-homoserine + H2O <=> L-Threonine + Orthophosphate (R01466, EC 4.2.3.1). Catalysed by threonine synthase: thrC (P8625_05730).

[Lycopene biosynthesis, geranylgeranyl-PP => lycopene (module M00097, complete in this genome)]
(1) Geranylgeranyl diphosphate <=> Prephytoene diphosphate. 2 Geranylgeranyl diphosphate <=> Diphosphate + Prephytoene diphosphate (R02065, EC 2.5.1.32). Catalysed by 15-cis-phytoene synthase: P8625_09160.
(2) Prephytoene diphosphate <=> 15-cis-Phytoene. Prephytoene diphosphate <=> Diphosphate + 15-cis-Phytoene (R04218, EC 2.5.1.32). Catalysed by 15-cis-phytoene synthase: P8625_09160.
(3) 15-cis-Phytoene <=> 15,9'-dicis-Phytofluene. Reaction R09653.
(4) 15,9'-dicis-Phytofluene <=> 9,15,9'-tricis-zeta-Carotene. Reaction R09654.
(5) 9,15,9'-tricis-zeta-Carotene <=> 9,9'-dicis-zeta-Carotene. Reaction R09655.
(6) 9,9'-dicis-zeta-Carotene <=> 7,9,9'-tricis-Neurosporene. Reaction R09656.
(7) 7,9,9'-tricis-Neurosporene <=> 7,9,7',9'-tetracis-Lycopene. Reaction R09658.
(8) 7,9,7',9'-tetracis-Lycopene <=> Lycopene. Reaction R07512.
(9) From the product of step 2: 15-cis-Phytoene <=> all-trans-Phytofluene. 15-cis-Phytoene + Acceptor <=> all-trans-Phytofluene + Reduced acceptor (R09692, EC 1.3.99.28, 1.3.99.29, 1.3.99.31). Catalysed by phytoene desaturase: crtI (P8625_09165).
(10) all-trans-Phytofluene <=> all-trans-zeta-Carotene. all-trans-Phytofluene + Acceptor <=> all-trans-zeta-Carotene + Reduced acceptor (R04787, EC 1.3.99.28, 1.3.99.29, 1.3.99.31). Catalysed by phytoene desaturase: crtI.
(11) all-trans-zeta-Carotene <=> all-trans-Neurosporene. all-trans-zeta-Carotene + Reduced acceptor + Oxygen <=> all-trans-Neurosporene + 2 H2O + Acceptor (R04798, EC 1.3.99.26, 1.3.99.28, 1.3.99.31). Catalysed by phytoene desaturase: crtI.
(12) all-trans-Neurosporene <=> Lycopene. all-trans-Neurosporene + Reduced acceptor + Oxygen <=> Lycopene + Acceptor + 2 H2O (R04800, EC 1.3.99.26, 1.3.99.31). Catalysed by phytoene desaturase: crtI.

[Guanine ribonucleotide biosynthesis, IMP => GDP,GTP (module M00050, complete in this genome)]
(1) IMP <=> Xanthosine 5'-phosphate. IMP + NAD+ + H2O <=> Xanthosine 5'-phosphate + NADH + H+ (R01130, EC 1.1.1.205). Catalysed by IMP dehydrogenase: guaB (P8625_06255).
(2) Xanthosine 5'-phosphate <=> GMP. ATP + Xanthosine 5'-phosphate + Ammonia <=> AMP + Diphosphate + GMP (R01230, EC 6.3.5.2). Catalysed by GMP synthase (glutamine-hydrolysing): guaA (P8625_07480). Alternatively: ATP + Xanthosine 5'-phosphate + L-Glutamine + H2O <=> AMP + Diphosphate + GMP + L-Glutamate (R01231, EC 6.3.5.2). Catalysed by GMP synthase (glutamine-hydrolysing): guaA.
(3) GMP <=> GDP. ATP + GMP <=> ADP + GDP (R00332, EC 2.7.4.8). Catalysed by guanylate kinase: gmk (P8625_09750).
(4) GDP <=> GTP. ATP + GDP <=> ADP + GTP (R00330, EC 2.7.4.6). Catalysed by nucleoside-diphosphate kinase: P8625_05285.

[Pyrimidine ribonucleotide biosynthesis, UMP => UDP/UTP,CDP/CTP (module M00052, complete in this genome)]
(1) UMP <=> UDP. ATP + UMP <=> ADP + UDP (R00158, EC 2.7.4.22). Catalysed by uridylate kinase: pyrH (P8625_09265).
(2) UDP <=> UTP. ATP + UDP <=> ADP + UTP (R00156, EC 2.7.4.6). Catalysed by nucleoside-diphosphate kinase: P8625_05285.
(3) UTP <=> CTP. ATP + UTP + Ammonia <=> ADP + Orthophosphate + CTP (R00571, EC 6.3.4.2). Catalysed by CTP synthase: P8625_04580. Alternatively: ATP + UTP + L-Glutamine + H2O <=> ADP + Orthophosphate + CTP + L-Glutamate (R00573, EC 6.3.4.2). Catalysed by CTP synthase: P8625_04580.
(4) CTP <=> CDP. ATP + CDP <=> ADP + CTP (R00570, EC 2.7.4.6). Catalysed by nucleoside-diphosphate kinase: P8625_05285.

[Pentose phosphate pathway, non-oxidative phase, fructose-6P => ribose-5P (module M00007, complete in this genome)]
(1) D-Fructose 6-phosphate + D-Glyceraldehyde 3-phosphate <=> D-Erythrose 4-phosphate + D-Xylulose 5-phosphate (R01067, EC 2.2.1.1). Catalysed by transketolase: P8625_04755, P8625_05155.
(2) D-Erythrose 4-phosphate + D-Fructose 6-phosphate <=> Sedoheptulose 7-phosphate + D-Glyceraldehyde 3-phosphate. Sedoheptulose 7-phosphate + D-Glyceraldehyde 3-phosphate <=> D-Erythrose 4-phosphate + D-Fructose 6-phosphate (R08575, EC 2.2.1.2). Catalysed by transaldolase: fsa (P8625_06120).
(3) Sedoheptulose 7-phosphate + D-Glyceraldehyde 3-phosphate <=> D-Ribose 5-phosphate + D-Xylulose 5-phosphate (R01641, EC 2.2.1.1). Catalysed by transketolase: P8625_04755, P8625_05155.
(4) D-Xylulose 5-phosphate <=> D-Ribulose 5-phosphate. D-Ribulose 5-phosphate <=> D-Xylulose 5-phosphate (R01529, EC 5.1.3.1). Catalysed by ribulose-phosphate 3-epimerase: rpe (P8625_14800).
(5) D-Ribulose 5-phosphate <=> D-Ribose 5-phosphate. D-Ribose 5-phosphate <=> D-Ribulose 5-phosphate (R01056, EC 5.3.1.6). Catalysed by ribose 5-phosphate isomerase B: rpiB (P8625_11045).

[Coenzyme A biosynthesis, pantothenate => CoA (module M00120, complete in this genome)]
(1) Pantothenate <=> D-4'-Phosphopantothenate. ATP + Pantothenate <=> ADP + D-4'-Phosphopantothenate (R03018, EC 2.7.1.33). Catalysed by type III pantothenate kinase: P8625_07990.
(2) D-4'-Phosphopantothenate <=> (R)-4'-Phosphopantothenoyl-L-cysteine. CTP + D-4'-Phosphopantothenate + L-Cysteine <=> CMP + Diphosphate + (R)-4'-Phosphopantothenoyl-L-cysteine (R04231, EC 6.3.2.5). Catalysed by phosphopantothenoylcysteine decarboxylase / phosphopantothenate---cysteine ligase: coaBC (P8625_01180).
(3) (R)-4'-Phosphopantothenoyl-L-cysteine <=> Pantetheine 4'-phosphate. (R)-4'-Phosphopantothenoyl-L-cysteine <=> Pantetheine 4'-phosphate + CO2 (R03269, EC 4.1.1.36). Catalysed by phosphopantothenoylcysteine decarboxylase / phosphopantothenate---cysteine ligase: coaBC.
(4) Pantetheine 4'-phosphate <=> Dephospho-CoA. ATP + Pantetheine 4'-phosphate <=> Diphosphate + Dephospho-CoA (R03035, EC 2.7.7.3). Catalysed by pantetheine-phosphate adenylyltransferase: coaD (P8625_03400).
(5) Dephospho-CoA <=> CoA. ATP + Dephospho-CoA <=> ADP + CoA (R00130, EC 2.7.1.24). Catalysed by dephospho-CoA kinase: coaE (P8625_00200).

[Biotin biosynthesis, pimeloyl-ACP/CoA => biotin (module M00123, complete in this genome)]
(1) Pimeloyl-[acyl-carrier protein] <=> 8-Amino-7-oxononanoate. Pimeloyl-[acyl-carrier protein] + L-Alanine <=> 8-Amino-7-oxononanoate + Acyl-carrier protein + CO2 (R10124, EC 2.3.1.47). Catalysed by 8-amino-7-oxononanoate synthase: P8625_09885.
(2) New starting compound: Pimeloyl-CoA <=> 8-Amino-7-oxononanoate. Pimeloyl-CoA + L-Alanine <=> 8-Amino-7-oxononanoate + CoA + CO2 (R03210, EC 2.3.1.47). Catalysed by 8-amino-7-oxononanoate synthase: P8625_09885.
(3) 8-Amino-7-oxononanoate <=> 7,8-Diaminononanoate. S-Adenosyl-L-methionine + 8-Amino-7-oxononanoate <=> S-Adenosyl-4-methylthio-2-oxobutanoate + 7,8-Diaminononanoate (R03231, EC 2.6.1.62). Catalysed by adenosylmethionine---8-amino-7-oxononanoate aminotransferase: bioA (P8625_09865).
(4) 7,8-Diaminononanoate <=> Dethiobiotin. ATP + 7,8-Diaminononanoate + CO2 <=> ADP + Orthophosphate + Dethiobiotin (R03182, EC 6.3.3.3). Catalysed by dethiobiotin synthetase: bioD (P8625_09875).
(5) Dethiobiotin <=> Biotin. Dethiobiotin + Sulfur donor + 2 S-Adenosyl-L-methionine + 2 e- + 2 H+ <=> Biotin + 2 L-Methionine + 2 5'-Deoxyadenosine (R01078, EC 2.8.1.6). Catalysed by biotin synthase: bioB (P8625_09850).

[Methionine degradation (module M00035, complete in this genome)]
(1) L-Methionine <=> S-Adenosyl-L-methionine. Orthophosphate + Diphosphate + S-Adenosyl-L-methionine <=> ATP + L-Methionine + H2O (R00177, EC 2.5.1.6). Catalysed by S-adenosylmethionine synthetase: metK (P8625_13065).
(2) S-Adenosyl-L-methionine <=> S-Adenosyl-L-homocysteine. S-Adenosyl-L-methionine + DNA cytosine <=> S-Adenosyl-L-homocysteine + 5-Methylcytosine in DNA (R04858, EC 2.1.1.37). Catalysed by DNA (cytosine-5)-methyltransferase 1: P8625_00930.
